Transport, periplasmatic in Klebsiella quasipneumoniae 700603 (part 1 of 3)
Subsystem of AGORA2 Klebsiella quasipneumoniae 700603, a genome-scale metabolic model of Klebsiella quasipneumoniae 700603, version 2.01. It holds 484 reactions.
Reactions are grouped by the subsystem they have in other AGORA2 strains.

reaction | equation | compartment | EC | gene rule | PMID
(S)-propane-1,2-diol diffusion extracellular to periplasm | (S)-propane-1,2-diol [extracellular] <-> (S)-propane-1,2-diol [periplasm] | several | - | - | -
S-Propane-1,2-diol facilitated transport, periplasmatic | (S)-propane-1,2-diol [periplasm] <-> (S)-propane-1,2-diol [cytoplasm] | several | - | - | -
Propane-1,3-diol diffusion extracellular to periplasm | Propane-1,3-diol [extracellular] <-> Propane-1,3-diol [periplasm] | several | - | - | -
1,3-propanediol transporter via diffusion, periplasmatic | Propane-1,3-diol [periplasm] <-> Propane-1,3-diol [cytoplasm] | several | - | - | -
1,5-Diaminopentane diffusion extracellular to periplasm | 1,5-Diaminopentane [extracellular] <-> 1,5-Diaminopentane [periplasm] | several | - | - | -
Lysine/Cadaverine antiporter, periplasmatic | 1,5-Diaminopentane [cytoplasm] + H+ [periplasm] + L-lysine [periplasm] <-> 1,5-Diaminopentane [periplasm] + H+ [cytoplasm] + L-lysine [cytoplasm] | several | - | - | -
L-lysine reversible transport via proton symport, periplasmatic | H+ [periplasm] + L-lysine [periplasm] <-> H+ [cytoplasm] + L-lysine [cytoplasm] | several | - | - | -
L-lysine transport out via proton antiport (cytoplasm to extracellular), periplasmatic | H+ [periplasm] + L-lysine [cytoplasm] -> H+ [cytoplasm] + L-lysine [periplasm] | several | - | - | -
L-lysine diffusion extracellular to periplasm | L-lysine [extracellular] <-> L-lysine [periplasm] | several | - | - | -
1,5-Diaminopentane (cadaverine) export, periplasmatic | 1,5-Diaminopentane [cytoplasm] -> 1,5-Diaminopentane [periplasm] | several | - | - | -
2-Dehydro-3-deoxy-D-gluconate diffusion extracellular to periplasm | 2-Dehydro-3-deoxy-D-gluconate [extracellular] <-> 2-Dehydro-3-deoxy-D-gluconate [periplasm] | several | - | - | -
2-dehydro-3-deoxy-D-gluconate transport via proton symport, reversible, periplasmatic | 2-Dehydro-3-deoxy-D-gluconate [periplasm] + H+ [periplasm] <-> 2-Dehydro-3-deoxy-D-gluconate [cytoplasm] + H+ [cytoplasm] | several | - | - | -
2-Demethylmenaquinone 8 diffusion extracellular to periplasm | 2-Demethylmenaquinone 8 [extracellular] <-> 2-Demethylmenaquinone 8 [periplasm] | several | - | - | -
2-Demethylmenaquinone 8 uptake via ABC transporter, periplasmatic | 2-Demethylmenaquinone 8 [periplasm] + ATP [cytoplasm] + H2O [cytoplasm] -> 2-Demethylmenaquinone 8 [cytoplasm] + ADP [cytoplasm] + H+ [cytoplasm] + phosphate [cytoplasm] | several | - | - | -
2-Hydroxyphenylacetate diffusion extracellular to periplasm | 2-Hydroxyphenylacetate [extracellular] <-> 2-Hydroxyphenylacetate [periplasm] | several | - | - | -
2-Hydroxyphenylacetate transport in via proton symport reversible, periplasmatic | 2-Hydroxyphenylacetate [periplasm] + H+ [periplasm] <-> 2-Hydroxyphenylacetate [cytoplasm] + H+ [cytoplasm] | several | - | - | -
(3,4-dihydroxyphenyl)acetate diffusion extracellular to periplasm | (3,4-dihydroxyphenyl)acetate [extracellular] <-> (3,4-dihydroxyphenyl)acetate [periplasm] | several | - | - | -
(3,4-dihydroxyphenyl)acetate transport in via proton symport reversible, periplasmatic | (3,4-dihydroxyphenyl)acetate [periplasm] + H+ [periplasm] <-> (3,4-dihydroxyphenyl)acetate [cytoplasm] + H+ [cytoplasm] | several | - | - | -
L-dopa diffusion extracellular to periplasm | L-dopa [extracellular] <-> L-dopa [periplasm] | several | - | - | -
L-Dopa/Dopamine antiport, periplasmatic | L-dopa [periplasm] + Dopamine [cytoplasm] <-> L-dopa [cytoplasm] + Dopamine [periplasm] | several | - | - | -
Dopamine diffusion extracellular to periplasm | Dopamine [extracellular] <-> Dopamine [periplasm] | several | - | - | -
3-Hydroxyphenylacetate diffusion extracellular to periplasm | 3-Hydroxyphenylacetate [extracellular] <-> 3-Hydroxyphenylacetate [periplasm] | several | - | - | -
3-Hydroxyphenylacetate transport in via proton symport reversible, periplasmatic | 3-Hydroxyphenylacetate [periplasm] + H+ [periplasm] <-> 3-Hydroxyphenylacetate [cytoplasm] + H+ [cytoplasm] | several | - | - | -
4-Aminobutanoate diffusion extracellular to periplasm | 4-Aminobutanoate [extracellular] <-> 4-Aminobutanoate [periplasm] | several | - | - | -
Transport of 4-Aminobutyrate  via Proton Symport, Reversible, periplasmatic | 4-Aminobutanoate [periplasm] + H+ [periplasm] <-> 4-Aminobutanoate [cytoplasm] + H+ [cytoplasm] | several | - | - | -
(4-hydroxyphenyl)acetaldehyde diffusion extracellular to periplasm | (4-hydroxyphenyl)acetaldehyde [extracellular] <-> (4-hydroxyphenyl)acetaldehyde [periplasm] | several | - | - | -
(4-hydroxyphenyl)acetaldehyde transport in via proton symport reversible, periplasmatic | (4-hydroxyphenyl)acetaldehyde [periplasm] + H+ [periplasm] <-> (4-hydroxyphenyl)acetaldehyde [cytoplasm] + H+ [cytoplasm] | several | - | - | -
5-aminosalicylic acid (Mesalamine) diffusion extracellular to periplasm | 5-Aminosalicylic Acid (Mesalamine) [extracellular] <-> 5-Aminosalicylic Acid (Mesalamine) [periplasm] | several | - | - | -
5-aminosalicylic acid permease, periplasmatic | 5-Aminosalicylic Acid (Mesalamine) [periplasm] <-> 5-Aminosalicylic Acid (Mesalamine) [cytoplasm] | several | - | - | -
5-Fluorouracil diffusion extracellular to periplasm | 5-Fluorouracil [extracellular] <-> 5-Fluorouracil [periplasm] | several | - | - | -
5-Fluorouracil transport via Faciliated Diffusion, periplasmatic | 5-Fluorouracil [periplasm] <-> 5-Fluorouracil [cytoplasm] | several | - | - | -
7-Aminoclonazepam diffusion extracellular to periplasm | 7-Aminoclonazepam [extracellular] <-> 7-Aminoclonazepam [periplasm] | several | - | - | -
L-arabinitol diffusion extracellular to periplasm | L-arabinitol [extracellular] <-> L-arabinitol [periplasm] | several | - | - | -
L-Arabitol Transport in via Proton Symporter, periplasmatic | L-arabinitol [periplasm] + H+ [periplasm] <-> L-arabinitol [cytoplasm] + H+ [cytoplasm] | several | - | - | -
N-Acetyl-5-Aminosalicylic Acid permease, periplasmatic | N-Acetyl-5-Aminosalicylic Acid [cytoplasm] <-> N-Acetyl-5-Aminosalicylic Acid [periplasm] | several | - | - | -
N-Acetyl-5-Aminosalicylic Acid diffusion extracellular to periplasm | N-Acetyl-5-Aminosalicylic Acid [extracellular] <-> N-Acetyl-5-Aminosalicylic Acid [periplasm] | several | - | - | -
acetaldehyde diffusion extracellular to periplasm | Acetaldehyde [extracellular] <-> Acetaldehyde [periplasm] | several | - | - | -
Acetaldehyde Reversible Transport, periplasmatic | Acetaldehyde [periplasm] <-> Acetaldehyde [cytoplasm] | several | - | - | -
N-acetyl-D-glucosamine diffusion extracellular to periplasm | N-acetyl-D-glucosamine [extracellular] <-> N-acetyl-D-glucosamine [periplasm] | several | - | - | -
N-Acetyl-D-glucosamine transport via PEP:Pyr PTS, periplasmatic | N-acetyl-D-glucosamine [periplasm] + Phosphoenolpyruvate [cytoplasm] -> N-acetyl-D-glucosamine 6-phosphate(2-) [cytoplasm] + Pyruvate [cytoplasm] | several | - | - | -
N-Acetylisoniazid permease, periplasmatic | N-Acetylisoniazid [cytoplasm] <-> N-Acetylisoniazid [periplasm] | several | - | - | -
N-Acetylisoniazid diffusion extracellular to periplasm | N-Acetylisoniazid [extracellular] <-> N-Acetylisoniazid [periplasm] | several | - | - | -
(R)-Acetoin diffusion extracellular to periplasm | (R)-Acetoin [extracellular] <-> (R)-Acetoin [periplasm] | several | - | - | -
R acetoin diffusion, periplasmatic | (R)-Acetoin [periplasm] <-> (R)-Acetoin [cytoplasm] | several | - | - | -
acetate diffusion extracellular to periplasm | Acetate [extracellular] <-> Acetate [periplasm] | several | - | - | -
acetate transporter, periplasmatic | Acetate [periplasm] <-> Acetate [cytoplasm] | several | - | - | -
Adenosine diffusion extracellular to periplasm | Adenosine [extracellular] <-> Adenosine [periplasm] | several | - | - | -
Adenosine Transport Cnt3, periplasmatic | Adenosine [periplasm] + H+ [periplasm] <-> Adenosine [cytoplasm] + H+ [cytoplasm] | several | - | - | -
Adenosylcobalamin diffusion extracellular to periplasm | Adenosylcobalamin [extracellular] <-> Adenosylcobalamin [periplasm] | several | - | - | -
Adenosylcobalamin transport via ABC system, periplasmatic | Adenosylcobalamin [periplasm] + ATP [cytoplasm] + H2O [cytoplasm] -> Adenosylcobalamin [cytoplasm] + ADP [cytoplasm] + H+ [cytoplasm] + phosphate [cytoplasm] | several | - | - | -
Release of B12 by SIMPle Diffusion, periplasmatic | Adenosylcobalamin [cytoplasm] -> Adenosylcobalamin [periplasm] | several | - | - | -
2-Oxoglutarate diffusion extracellular to periplasm | 2-Oxoglutarate [extracellular] <-> 2-Oxoglutarate [periplasm] | several | - | - | -
2-oxoglutarate reversible transport via symport, periplasmatic | 2-Oxoglutarate [periplasm] + H+ [periplasm] <-> 2-Oxoglutarate [cytoplasm] + H+ [cytoplasm] | several | - | - | -
L-alanyl-L-aspartate diffusion extracellular to periplasm | L-alanyl-L-aspartate [extracellular] <-> L-alanyl-L-aspartate [periplasm] | several | - | - | -
L-alanyl-L-aspartate transport via ABC system, periplasmatic | L-alanyl-L-aspartate [periplasm] + ATP [cytoplasm] + H2O [cytoplasm] -> ADP [cytoplasm] + L-alanyl-L-aspartate [cytoplasm] + H+ [cytoplasm] + phosphate [cytoplasm] | several | - | - | -
L-alanyl-L-glutamine diffusion extracellular to periplasm | L-alanyl-L-glutamine [extracellular] <-> L-alanyl-L-glutamine [periplasm] | several | - | - | -
L-alanyl-L-glutamine transport via ABC system, periplasmatic | L-alanyl-L-glutamine [periplasm] + ATP [cytoplasm] + H2O [cytoplasm] -> ADP [cytoplasm] + L-alanyl-L-glutamine [cytoplasm] + H+ [cytoplasm] + phosphate [cytoplasm] | several | - | - | -
L-alanyl-L-glutamate diffusion extracellular to periplasm | L-alanyl-L-glutamate [extracellular] <-> L-alanyl-L-glutamate [periplasm] | several | - | - | -
L-alanyl-L-glutamate transport via ABC system, periplasmatic | L-alanyl-L-glutamate [periplasm] + ATP [cytoplasm] + H2O [cytoplasm] -> ADP [cytoplasm] + L-alanyl-L-glutamate [cytoplasm] + H+ [cytoplasm] + phosphate [cytoplasm] | several | - | - | -
L-alanylglycine diffusion extracellular to periplasm | L-alanylglycine [extracellular] <-> L-alanylglycine [periplasm] | several | - | - | -
L-alanylglycine transport via ABC system, periplasmatic | L-alanylglycine [periplasm] + ATP [cytoplasm] + H2O [cytoplasm] -> ADP [cytoplasm] + L-alanylglycine [cytoplasm] + H+ [cytoplasm] + phosphate [cytoplasm] | several | - | - | -
L-alanyl-L-histidine diffusion extracellular to periplasm | L-alanyl-L-histidine [extracellular] <-> L-alanyl-L-histidine [periplasm] | several | - | - | -
L-alanyl-L-histidine transport via ABC system, periplasmatic | L-alanyl-L-histidine [periplasm] + ATP [cytoplasm] + H2O [cytoplasm] -> ADP [cytoplasm] + L-alanyl-L-histidine [cytoplasm] + H+ [cytoplasm] + phosphate [cytoplasm] | several | - | - | -
L-alanyl-L-leucine diffusion extracellular to periplasm | L-alanyl-L-leucine [extracellular] <-> L-alanyl-L-leucine [periplasm] | several | - | - | -
L-alanyl-L-leucine transport via ABC system, periplasmatic | L-alanyl-L-leucine [periplasm] + ATP [cytoplasm] + H2O [cytoplasm] -> ADP [cytoplasm] + L-alanyl-L-leucine [cytoplasm] + H+ [cytoplasm] + phosphate [cytoplasm] | several | - | - | -
L-alanyl-L-threonine diffusion extracellular to periplasm | L-alanyl-L-threonine [extracellular] <-> L-alanyl-L-threonine [periplasm] | several | - | - | -
L-alanyl-L-threonine transport via ABC system, periplasmatic | L-alanyl-L-threonine [periplasm] + ATP [cytoplasm] + H2O [cytoplasm] -> ADP [cytoplasm] + L-alanyl-L-threonine [cytoplasm] + H+ [cytoplasm] + phosphate [cytoplasm] | several | - | - | -
D-alanine diffusion extracellular to periplasm | D-alanine [extracellular] <-> D-alanine [periplasm] | several | - | - | -
D-Alanine Transport via Proton Symport, periplasmatic | D-alanine [periplasm] + H+ [periplasm] <-> D-alanine [cytoplasm] + H+ [cytoplasm] | several | - | - | -
L-alanine diffusion extracellular to periplasm | L-alanine [extracellular] <-> L-alanine [periplasm] | several | - | - | -
Transport of Alanine via Pat4, periplasmatic | L-alanine [periplasm] <-> L-alanine [cytoplasm] | several | - | - | -
L-alanine transport in via proton symport, periplasmatic | L-alanine [periplasm] + H+ [periplasm] -> L-alanine [cytoplasm] + H+ [cytoplasm] | several | - | - | -
Allantoin diffusion extracellular to periplasm | Allantoin [extracellular] <-> Allantoin [periplasm] | several | - | - | -
Allatoin transport in via proton symport, periplasmatic | Allantoin [periplasm] + H+ [periplasm] <-> Allantoin [cytoplasm] + H+ [cytoplasm] | several | - | - | -
7-Amino Nitrozepam diffusion extracellular to periplasm | 7-Amino Nitrozepam [extracellular] <-> 7-Amino Nitrozepam [periplasm] | several | - | - | -
Arabinotriose diffusion extracellular to periplasm | Arabinotriose [extracellular] <-> Arabinotriose [periplasm] | several | - | - | -
L-arabinose diffusion extracellular to periplasm | L-arabinose [extracellular] <-> L-arabinose [periplasm] | several | - | - | -
L-arabinose transport via ABC system, periplasmatic | L-arabinose [periplasm] + ATP [cytoplasm] + H2O [cytoplasm] -> ADP [cytoplasm] + L-arabinose [cytoplasm] + H+ [cytoplasm] + phosphate [cytoplasm] | several | 3.6.3.17 | - | -
Arbutin diffusion extracellular to periplasm | Arbutin [extracellular] <-> Arbutin [periplasm] | several | - | - | -
arbutin transport via PEP:Pyr PTS, periplasmatic | Arbutin [periplasm] + Phosphoenolpyruvate [cytoplasm] -> Arbutin 6-phosphate [cytoplasm] + Pyruvate [cytoplasm] | several | - | - | -
L-arginine diffusion extracellular to periplasm | L-arginine [extracellular] <-> L-arginine [periplasm] | several | - | - | -
Y+Lat2 Utilized Transport, periplasmatic | L-arginine [periplasm] + Ornithine [cytoplasm] <-> L-arginine [cytoplasm] + Ornithine [periplasm] | several | - | - | -
ornithine transport via ABC system, periplasmatic | ATP [cytoplasm] + H2O [cytoplasm] + Ornithine [periplasm] -> ADP [cytoplasm] + H+ [cytoplasm] + Ornithine [cytoplasm] + phosphate [cytoplasm] | several | 3.6.3.21 | - | -
Ornithine diffusion extracellular to periplasm | Ornithine [extracellular] <-> Ornithine [periplasm] | several | - | - | -
arsenite diffusion extracellular to periplasm | arsenite [extracellular] <-> arsenite [periplasm] | several | - | - | -
arsenite transport via diffusion, periplasmatic | arsenite [periplasm] <-> arsenite [cytoplasm] | several | - | - | -
arsenate diffusion extracellular to periplasm | arsenate [extracellular] <-> arsenate [periplasm] | several | - | - | -
Arsenate transport via permease, periplasmatic | arsenate [periplasm] <-> arsenate [cytoplasm] | several | - | - | -
L-aspartate diffusion extracellular to periplasm | L-aspartate [extracellular] <-> L-aspartate [periplasm] | several | - | - | -
L-aspartate transport via ABC system, periplasmatic | L-aspartate [periplasm] + ATP [cytoplasm] + H2O [cytoplasm] -> ADP [cytoplasm] + L-aspartate [cytoplasm] + H+ [cytoplasm] + phosphate [cytoplasm] | several | 3.6.3.21 | - | -
Aspartate transport via proton symport (2 H) irreversible, periplasmatic | L-aspartate [periplasm] + 2 H+ [periplasm] -> L-aspartate [cytoplasm] + 2 H+ [cytoplasm] | several | - | - | -
L-asparate transport via proton symport (3 H), periplasmatic | L-aspartate [periplasm] + 3 H+ [periplasm] -> L-aspartate [cytoplasm] + 3 H+ [cytoplasm] | several | - | - | -
(R)-3-hydroxybutyrate diffusion extracellular to periplasm | (R)-3-hydroxybutyrate [extracellular] <-> (R)-3-hydroxybutyrate [periplasm] | several | - | - | -
Transport of (R)-3-hydroxybutanoate [extraorganism-cytosol](passive), periplasmatic | (R)-3-hydroxybutyrate [periplasm] <-> (R)-3-hydroxybutyrate [cytoplasm] | several | - | - | -
R 2 3 Butanediol diffusion extracellular to periplasm | R R 2 3 Butanediol [extracellular] <-> R R 2 3 Butanediol [periplasm] | several | - | - | -
R R butanediol transport inout via diffusion reversible, periplasmatic | R R 2 3 Butanediol [cytoplasm] <-> R R 2 3 Butanediol [periplasm] | several | - | - | -
butanesulfonate diffusion extracellular to periplasm | butanesulfonate [extracellular] <-> butanesulfonate [periplasm] | several | - | - | -
butanesulfonate transport via ABC system, periplasmatic | ATP [cytoplasm] + butanesulfonate [periplasm] + H2O [cytoplasm] -> ADP [cytoplasm] + butanesulfonate [cytoplasm] + H+ [cytoplasm] + phosphate [cytoplasm] | several | - | - | -
Benzamide transport via proton symport, periplasm | Benzamide [periplasm] + H+ [periplasm] <-> Benzamide [cytoplasm] + H+ [cytoplasm] | several | - | - | -
beta-glucuronidase reaction product export Benzoate, periplasmatic | benzoate [cytoplasm] -> benzoate [periplasm] | several | - | - | -
benzoate diffusion extracellular to periplasm | benzoate [extracellular] <-> benzoate [periplasm] | several | - | - | -
chenodeoxycholate diffusion extracellular to periplasm | chenodeoxycholate [extracellular] <-> chenodeoxycholate [periplasm] | several | - | - | -
calcium(2+) diffusion extracellular to periplasm | calcium(2+) [extracellular] <-> calcium(2+) [periplasm] | several | 3.6.3.8 | - | -
Calcium transport via proton antiport, irreversible, periplasmatic | calcium(2+) [periplasm] + H+ [cytoplasm] -> calcium(2+) [cytoplasm] + H+ [periplasm] | several | - | - | -
Cob(I)alamin diffusion extracellular to periplasm | Cob(I)alamin [extracellular] <-> Cob(I)alamin [periplasm] | several | - | - | -
Cob(1)alamin transport via ABC system, periplasmatic | ATP [cytoplasm] + Cob(I)alamin [periplasm] + H2O [cytoplasm] -> ADP [cytoplasm] + Cob(I)alamin [cytoplasm] + H+ [cytoplasm] + phosphate [cytoplasm] | several | 3.6.3.33 | - | -
Cobalamin secretion, periplasmatic | Cob(I)alamin [cytoplasm] -> Cob(I)alamin [periplasm] | several | - | - | -
Cob(II)alamin diffusion extracellular to periplasm | Cob(II)alamin [extracellular] <-> Cob(II)alamin [periplasm] | several | - | - | -
Cob(II)alamin transport via ABC system, periplasmatic | ATP [cytoplasm] + Cob(II)alamin [periplasm] + H2O [cytoplasm] -> ADP [cytoplasm] + Cob(II)alamin [cytoplasm] + H+ [cytoplasm] + phosphate [cytoplasm] | several | - | - | -
cadmium transport out via ABC system, periplasmatic | ATP [cytoplasm] + Cadmium [cytoplasm] + H2O [cytoplasm] -> ADP [cytoplasm] + Cadmium [periplasm] + H+ [cytoplasm] + phosphate [cytoplasm] | several | - | - | -
Cadmium diffusion extracellular to periplasm | Cadmium [extracellular] <-> Cadmium [periplasm] | several | - | - | -
cellobiose diffusion extracellular to periplasm | cellobiose [extracellular] <-> cellobiose [periplasm] | several | - | - | -
cellobiose transport via PEPPyr PTS, periplasmatic | cellobiose [periplasm] + Phosphoenolpyruvate [cytoplasm] -> 6-Phospho-beta-D-glucosyl-(1,4)-D-glucose [cytoplasm] + Pyruvate [cytoplasm] | several | - | - | -
L-cysteinylglycine diffusion extracellular to periplasm | L-cysteinylglycine [extracellular] <-> L-cysteinylglycine [periplasm] | several | - | - | -
L-cysteinylglycine transport via ABC system, periplasmatic | ATP [cytoplasm] + L-cysteinylglycine [periplasm] + H2O [cytoplasm] -> ADP [cytoplasm] + L-cysteinylglycine [cytoplasm] + H+ [cytoplasm] + phosphate [cytoplasm] | several | - | - | -
Chloramphenicol diffusion extracellular to periplasm | Chloramphenicol [extracellular] <-> Chloramphenicol [periplasm] | several | - | - | -
Cholate diffusion extracellular to periplasm | Cholate [extracellular] <-> Cholate [periplasm] | several | - | - | -
Choline diffusion extracellular to periplasm | Choline [extracellular] <-> Choline [periplasm] | several | - | - | -
choline transport via proton symport, reversible, periplasmatic | Choline [periplasm] + H+ [periplasm] <-> Choline [cytoplasm] + H+ [cytoplasm] | several | - | - | -
Citrate diffusion extracellular to periplasm | Citrate [extracellular] <-> Citrate [periplasm] | several | - | - | -
citrate transport in via proton symport, periplasmatic | Citrate [periplasm] + H+ [periplasm] -> Citrate [cytoplasm] + H+ [cytoplasm] | several | - | - | -
iron (III) dicitrate transport via ABC system, periplasmatic | ATP [cytoplasm] + 2 Citrate [periplasm] + Fe3+ [periplasm] + H2O [cytoplasm] -> ADP [cytoplasm] + 2 Citrate [cytoplasm] + Fe3+ [cytoplasm] + H+ [cytoplasm] + phosphate [cytoplasm] | several | - | - | -
Chloride diffusion extracellular to periplasm | Chloride [extracellular] <-> Chloride [periplasm] | several | - | - | -
Major Facilitator(MFS) TCDB:2.A.1.14.6, periplasmatic | Chloride [periplasm] <-> Chloride [cytoplasm] | several | - | - | -
carbon dioxide diffusion extracellular to periplasm | CO2 [extracellular] <-> CO2 [periplasm] | several | - | - | -
CO2 Transporter via Diffusion, periplasmatic | CO2 [periplasm] <-> CO2 [cytoplasm] | several | - | - | -
Co2+ diffusion extracellular to periplasm | Co2+ [extracellular] <-> Co2+ [periplasm] | several | - | - | -
cobalt transport in/out via permease (no H+), periplasmatic | Co2+ [cytoplasm] <-> Co2+ [periplasm] | several | - | - | -
cytosine diffusion extracellular to periplasm | cytosine [extracellular] <-> cytosine [periplasm] | several | - | - | -
cytosine transport in via proton symport, periplasmatic | cytosine [periplasm] + H+ [periplasm] -> cytosine [cytoplasm] + H+ [cytoplasm] | several | - | - | -
Cu2+ diffusion extracellular to periplasm | Cu2+ [extracellular] <-> Cu2+ [periplasm] | several | - | - | -
Copper transport via ABC system, periplasmatic | ATP [cytoplasm] + Cu2+ [periplasm] + H2O [cytoplasm] -> ADP [cytoplasm] + Cu2+ [cytoplasm] + H+ [cytoplasm] + phosphate [cytoplasm] | several | - | - | -
Copper export via ATPase, periplasmatic | ATP [cytoplasm] + Cu2+ [cytoplasm] + H2O [cytoplasm] -> ADP [cytoplasm] + Cu2+ [periplasm] + H+ [cytoplasm] + phosphate [cytoplasm] | several | - | - | -
Cytidine diffusion extracellular to periplasm | Cytidine [extracellular] <-> Cytidine [periplasm] | several | - | - | -
Cytidine Transport in via Proton Symport, Reversible, periplasmatic | Cytidine [periplasm] + H+ [periplasm] <-> Cytidine [cytoplasm] + H+ [cytoplasm] | several | - | - | -
Clonazepam diffusion extracellular to periplasm | Clonazepam [extracellular] <-> Clonazepam [periplasm] | several | - | - | -
diacetyl transport out via proton antiport, periplasmatic | Diacetyl [cytoplasm] + H+ [periplasm] -> Diacetyl [periplasm] + H+ [cytoplasm] | several | - | - | -
Diacetyl diffusion extracellular to periplasm | Diacetyl [extracellular] <-> Diacetyl [periplasm] | several | - | - | -
2-deoxyadenosine diffusion extracellular to periplasm | 2-deoxyadenosine [extracellular] <-> 2-deoxyadenosine [periplasm] | several | - | - | -
deoxyadenosine transport in via proton symport reversible, periplasmatic | 2-deoxyadenosine [periplasm] + H+ [periplasm] <-> 2-deoxyadenosine [cytoplasm] + H+ [cytoplasm] | several | - | - | -
deoxycholic acid diffusion extracellular to periplasm | deoxycholic acid [extracellular] <-> deoxycholic acid [periplasm] | several | - | - | -
Deoxycytidine diffusion extracellular to periplasm | Deoxycytidine [extracellular] <-> Deoxycytidine [periplasm] | several | - | - | -
deoxycytidine transport in via proton symport reversible, periplasmatic | Deoxycytidine [periplasm] + H+ [periplasm] <-> Deoxycytidine [cytoplasm] + H+ [cytoplasm] | several | - | - | -
Gemcitabine diffusion extracellular to periplasm | Gemcitabine [extracellular] <-> Gemcitabine [periplasm] | several | - | - | -
Cytidine Deaminase (Gemcitabine), periplasmatic | Gemcitabine + H2O + H+ -> 2,2-Difluorodeoxyuridine + Ammonium | periplasm | - | - | -
2,2-Difluorodeoxyuridine diffusion extracellular to periplasm | 2,2-Difluorodeoxyuridine [extracellular] <-> 2,2-Difluorodeoxyuridine [periplasm] | several | - | - | -
glycochenodeoxycholate diffusion extracellular to periplasm | glycochenodeoxycholate [extracellular] <-> glycochenodeoxycholate [periplasm] | several | - | - | -
Deoxyguanosine diffusion extracellular to periplasm | Deoxyguanosine [extracellular] <-> Deoxyguanosine [periplasm] | several | - | - | -
deoxyguanosine transport in via proton symport, periplasmatic | Deoxyguanosine [periplasm] + H+ [periplasm] -> Deoxyguanosine [cytoplasm] + H+ [cytoplasm] | several | - | - | -
2,3-dihydroxicinnamic acid diffusion extracellular to periplasm | 2,3-dihydroxicinnamic acid [extracellular] <-> 2,3-dihydroxicinnamic acid [periplasm] | several | - | - | -
2,3-dihydroxicinnamic acid transport in via proton symport reversible, periplasmatic | 2,3-dihydroxicinnamic acid [periplasm] + H+ [periplasm] <-> 2,3-dihydroxicinnamic acid [cytoplasm] + H+ [cytoplasm] | several | - | - | -
3-(2,3-Dihydroxyphenyl)propanoate diffusion extracellular to periplasm | 3-(2,3-Dihydroxyphenyl)propanoate [extracellular] <-> 3-(2,3-Dihydroxyphenyl)propanoate [periplasm] | several | - | - | -
3-(2,3-Dihydroxyphenyl)propanoate transport in via proton symport reversible, periplasmatic | 3-(2,3-Dihydroxyphenyl)propanoate [periplasm] + H+ [periplasm] <-> 3-(2,3-Dihydroxyphenyl)propanoate [cytoplasm] + H+ [cytoplasm] | several | - | - | -
Deoxyinosine diffusion extracellular to periplasm | Deoxyinosine [extracellular] <-> Deoxyinosine [periplasm] | several | - | - | -
deoxyinosine transport in via proton symport, periplasmatic | Deoxyinosine [periplasm] + H+ [periplasm] -> Deoxyinosine [cytoplasm] + H+ [cytoplasm] | several | - | - | -
Dimethyl sulfoxide diffusion extracellular to periplasm | Dimethyl sulfoxide [extracellular] <-> Dimethyl sulfoxide [periplasm] | several | - | - | -
Dimethyl sulfide diffusion extracellular to periplasm | Dimethyl sulfide [extracellular] <-> Dimethyl sulfide [periplasm] | several | - | - | -
2-deoxy-D-ribose diffusion extracellular to periplasm | 2-deoxy-D-ribose [extracellular] <-> 2-deoxy-D-ribose [periplasm] | several | - | - | -
Deoxyribose transport via ABC system, periplasmatic | ATP [cytoplasm] + 2-deoxy-D-ribose [periplasm] + H2O [cytoplasm] -> ADP [cytoplasm] + 2-deoxy-D-ribose [cytoplasm] + H+ [cytoplasm] + phosphate [cytoplasm] | several | - | - | -
Deoxyuridine diffusion extracellular to periplasm | Deoxyuridine [extracellular] <-> Deoxyuridine [periplasm] | several | - | - | -
deoxyuridine transport in via proton symport, periplasmatic | Deoxyuridine [periplasm] + H+ [periplasm] -> Deoxyuridine [cytoplasm] + H+ [cytoplasm] | several | - | - | -
etha[c] diffusion extracellular to periplasm | Ethanolamine [extracellular] <-> Ethanolamine [periplasm] | several | - | - | -